# Cardiolipin Biosynthesis CL(14:1(9Z)/16:0/16:1(11Z)/26:1(11Z)) (SMP0010164, PW011022)

Organism: Saccharomyces cerevisiae
Category: Metabolic

## Summary
The biosynthesis of cardiolipin (CL) begins in the endoplasmic reticulum. Glycerone phosphate interacts with an NADPH resulting in the release of NADP and glycerol 3-phosphate. Glycerol 3-phosphate reacts with glycerol-3-phosphate O-acyltransferase resulting in the release of 1-acyl-sn-glycerol 3-phosphate (lysophosphatidic acid or LysoPA). The resulting compound reacts with an acyl-CoA via lysophosphatidate acyltransferase, resulting in the release of a phosphatidic acid (PA or 1,2-diacyl-sn-glycerol 3-phosphate). Phosphatidic acid is transported to the mitochondrial outer membrane. Once in, it gets transported into the mitochondrial inner membrane. The phosphatidic acid reacts with cytidine triphosphate through a phosphatidate cytidyltransferase resulting in the release of a CDP-diacylglycerol (CDP-DG). The resulting compound reacts with a glycerol 3-phosphate through a CDP-diacylglycerol-glycerol-3-phosphate 3-phosphatidyltransferase resulting in the release of cytidine monophosphate and phosphatidylglycerophosphate (PGP). PGP reacts with phosphatidylglycerophosphatase GEP4 resulting in the release of phosphatidylglycerol (PG). PG reacts with a CDP-DG through a cardiolipin synthase resulting in the release of CL and cytidine monophosphate. Cardiolipin remodelling begins with the removal of an acyl chain to form 1-monolysocardiolipin (1-MLCL) via the lipase Cld1p. This is followed by the enzyme Taz1p transferring an acyl chain from a phospholipid (e.g. phosphatidylcholine) to reform cardiolipin.

## Steps
1. Hydrogen Ion + Glycerone phosphate + NADPH => NADP + Glycerol 3-phosphate
2. (2E)-Hexadecenoyl-CoA + Glycerol 3-phosphate => Coenzyme A + 1-palmitoylglycerol 3-phosphate; catalysed by Glycerol-3-phosphate O-acyltransferase (GPT2, SCT1)
3. Palmityl-CoA + 1-palmitoylglycerol 3-phosphate => Coenzyme A + PA(14:1(9Z)/16:0); catalysed by oleoyl-CoA: lysophosphatidate acyltransferase (LOA1, ALE1, TGL4, SLC1, TGL5)
4. Transport: PA(14:1(9Z)/16:0) [Mitochondrial Outer Membrane] => PA(14:1(9Z)/16:0) [Inner Membrane]; transporter: Ups1/Mdm35p heterodimer (UPS1, MDM35)
5. Transport: PA(14:1(9Z)/16:0) [Endoplasmic Reticulum] => PA(14:1(9Z)/16:0) [Mitochondrial Outer Membrane]; transporter: ERMES COMPLEX (MMM1, MDM12, MDM10, MDM34)
6. Cytidine triphosphate + Hydrogen Ion + PA(14:1(9Z)/16:0) => Pyrophosphate + CDP-DG(14:1(9Z)/16:0); catalysed by Phosphatidate cytidylyltransferase (CDS1, TAM41); EC 2.7.7.41
7. CDP-DG(14:1(9Z)/16:0) + Glycerol 3-phosphate => Cytidine monophosphate + PGP(14:1(9Z)/16:0) + Hydrogen Ion; catalysed by CDP-diacylglycerol--glycerol-3-phosphate 3-phosphatidyltransferase (PGS1); EC 2.7.8.5
8. Water + PGP(14:1(9Z)/16:0) => PG(14:1(9Z)/16:0) + Phosphate; catalysed by Phosphatidylglycerophosphatase GEP4, mitochondrial (GEP4); EC 3.1.3.27
9. CDP-DG(16:1(11Z)/26:1(11Z)) + PG(14:1(9Z)/16:0) => Cytidine monophosphate + Hydrogen Ion + CL(14:1(9Z)/16:0/16:1(11Z)/26:1(11Z)); catalysed by Cardiolipin synthase (CMP-forming) (CRD1); EC 2.7.8.41
10. CL(14:1(9Z)/16:0/16:1(11Z)/26:1(11Z)) => CL(14:1(9Z)/16:0/16:1(11Z)/26:1(11Z)) (the change is not specified)
11. CL(14:1(9Z)/16:0/16:1(11Z)/26:1(11Z)) => 1-MLCL(0:0/16:0/16:0/16:0); catalysed by lipase Cldp1 (CENPK1137D_3078)
12. 1-MLCL(0:0/16:0/16:0/16:0) => 2-MLCL(16:0/16:0/16:0/0:0)
13. 2-MLCL(16:0/16:0/16:0/0:0) => 2-MLCL(16:0/16:0/16:0/0:0) (the change is not specified)
14. 2-MLCL(16:0/16:0/16:0/0:0) => CL(14:1(9Z)/16:0/16:1(11Z)/26:1(11Z)); catalysed by transacylase Taz1p (CENPK1137D_1833)

## Proteins
Glycerol-3-phosphate O-acyltransferase 2 (GPT2, P36148); Glycerol-3-phosphate O-acyltransferase 1 (SCT1, P32784); acyl-CoA:lyso-phospholipid acyltransferase (ALE1, Q08548); Probable 1-acyl-sn-glycerol-3-phosphate acyltransferase (SLC1, P33333); Lipase 4 (TGL4, P36165); Lysophosphatidic acid:oleoyl-CoA acyltransferase 1 (LOA1, Q06508); Lipase 5 (TGL5, Q12043); CDP-diacylglycerol--glycerol-3-phosphate 3-phosphatidyltransferase (PGS1, P25578); Phosphatidate cytidylyltransferase, mitochondrial (TAM41, P53230); Phosphatidylglycerophosphatase GEP4, mitochondrial (GEP4, P38812); Protein UPS1, mitochondrial (UPS1, Q05776); Mitochondrial distribution and morphology protein 34 (MDM34, P53083); Phosphatidate cytidylyltransferase (CDS1, P38221); Mitochondrial distribution and morphology protein 35 (MDM35, O60200); Maintenance of mitochondrial morphology protein 1 (MMM1, P41800); Mitochondrial distribution and morphology protein 10 (MDM10, P18409); Mitochondrial distribution and morphology protein 12 (MDM12, Q92328); Cardiolipin synthase (CMP-forming) (CRD1, Q07560); lipase Cldp1 (CENPK1137D_3078, N1P9W4); transacylase Taz1p (CENPK1137D_1833, N1NWI7)

## Metabolites
(2E)-Hexadecenoyl-CoA; 1-MLCL(0:0/16:0/16:0/16:0); 1-palmitoylglycerol 3-phosphate; 2-MLCL(16:0/16:0/16:0/0:0); CDP-DG(14:1(9Z)/16:0); CDP-DG(16:1(11Z)/26:1(11Z)); CL(14:1(9Z)/16:0/16:1(11Z)/26:1(11Z)); Coenzyme A; Cytidine monophosphate; Cytidine triphosphate; Glycerol 3-phosphate; Glycerone phosphate; Hydrogen Ion; NADP; NADPH; PA(14:1(9Z)/16:0); PG(14:1(9Z)/16:0); PGP(14:1(9Z)/16:0); Palmityl-CoA; Phosphate; Pyrophosphate; Water